Reactions with no subsystem in Liquorilactobacillus mali KCTC 3596 = DSM 20444 (part 2 of 2)
Subsystem of Lactobacillus mali KCTC 3596 = DSM 20444 (Tjmoutinho/Lactobacillus), a genome-scale metabolic model of Liquorilactobacillus mali KCTC 3596 = DSM 20444. It holds 293 reactions and 218 genes.

145. reduced-riboflavin:NAD+ oxidoreductase, EC 1.5.1.30, 1.5.1.41
   NADH + 2 H+ + Riboflavin <=> NAD + Reduced riboflavin  (cytosol)
   Genes: 1046596_._6_._peg_._1934

146. 2-Acetolactate carboxy-lyase, EC 4.1.1.5
   H+ + ALCTT => CO2 + ACTN  (cytosol)
   Genes: 1046596_._6_._peg_._289

147. NAD kinase (dTTP), EC 2.7.1.23
   NAD + TTP <=> NADP + H+ + dTDP  (cytosol)
   Genes: 1046596_._6_._peg_._40

148. methionyl aminopeptidase
   H2O + gly-pro-L => Glycine + L-Proline  (cytosol)
   Genes: (1046596_._6_._peg_._2266 or 1046596_._6_._peg_._885) or 1046596_._6_._peg_._1938

149. FACOAL150(anteiso), EC 6.2.1.3
   ATP + CoA + fa4 => PPi + AMP + fa4coa  (cytosol)
   Genes: 1046596_._6_._peg_._1561

150. lactate oxidation, EC 1.1.2.3
   L-Lactate + Ubiquinone-8 => Pyruvate + Ubiquinol-8  (cytosol)
   Genes: 1046596_._6_._peg_._1437 or 1046596_._6_._peg_._1804 or 1046596_._6_._peg_._1807

151. 2-Acetolactate pyruvate-lyase (carboxylating), EC 2.2.1.6
   TPP + ALCTT <=> Pyruvate + 2-Hydroxyethyl-ThPP  (cytosol)
   Genes: 1046596_._6_._peg_._297 or 1046596_._6_._peg_._1478

152. menaquinone biosynthesis protein-related, EC 2.5.1.64, 4.1.1.71, 4.1.3.-
   CO2 + Pyruvate + SHCHC => 2-Oxoglutarate + H+ + Isochorismate  (cytosol)

153. 2-oxoglutarate:[dihydrolipoyllysine-residue succinyltransferase]-lipoyllysine 2-oxidoreductase (decarboxylating, acceptor-succinylating), EC 1.2.4.2
   2-Oxoglutarate + H+ + Lipoamide <=> CO2 + S-Succinyldihydrolipoamide  (cytosol)
   Genes: 1046596_._6_._peg_._2052

154. (S)-2-Aceto-2-hydroxybutanoate pyruvate-lyase (carboxylating), EC 2.2.1.6
   2-Oxobutyrate + 2-Hydroxyethyl-ThPP <=> TPP + 2-Aceto-2-hydroxybutanoate  (cytosol)
   Genes: 1046596_._6_._peg_._297

155. isopentadecanoyl-Diacylglycerol kinase, EC 2.7.1.107
   ATP + 1,2-Diisopentadecanoyl-sn-glycerol <=> ADP + 1,2-diisopentadecanoyl-sn-glycerol 3-phosphate  (cytosol)
   Genes: 1046596_._6_._peg_._2287

156. isopentadecanoyl-phosphatidate cytidylyltransferase, EC 2.7.7.41
   CTP + 1,2-diisopentadecanoyl-sn-glycerol 3-phosphate <=> PPi + H+ + CDP-1,2-diisopentadecanoylglycerol  (cytosol)
   Genes: 1046596_._6_._peg_._1915

157. Biuret amidohydrolase, EC 3.5.1.84
   H2O + H+ + Biuret <=> CO2 + NH3 + Urea  (cytosol)
   Genes: 1046596_._6_._peg_._2337 or 1046596_._6_._peg_._823

158. D-ribose aldose-ketose-isomerase, EC 5.3.1.20
   D-Ribose <=> D-Ribulose  (cytosol)
   Genes: 1046596_._6_._peg_._2489

159. diacylglycerol kinase (n-C18:1), EC 2.7.1.107
   ATP + 1,2-Diacyl-sn-glycerol dioctadec-11-enoyl <=> ADP + 1,2-dioctadec-11-enoyl-sn-glycerol 3-phosphate  (cytosol)
   Genes: 1046596_._6_._peg_._2287

160. CDP-diacylglycerol synthetase (n-C18:1), EC 2.7.7.41
   CTP + 1,2-dioctadec-11-enoyl-sn-glycerol 3-phosphate <=> PPi + H+ + CDP-1,2-dioctadec-11-enoylglycerol  (cytosol)
   Genes: 1046596_._6_._peg_._1915

161. diacylglycerol kinase (n-C16:0), EC 2.7.1.107
   ATP + 1,2-Diacyl-sn-glycerol dihexadecanoyl <=> ADP + 1,2-dihexadecanoyl-sn-glycerol 3-phosphate  (cytosol)
   Genes: 1046596_._6_._peg_._2287

162. CDP-diacylglycerol synthetase (n-C16:0), EC 2.7.7.41
   CTP + 1,2-dihexadecanoyl-sn-glycerol 3-phosphate <=> PPi + H+ + CDP-1,2-dihexadecanoylglycerol  (cytosol)
   Genes: 1046596_._6_._peg_._1915

163. isopentadecanoyl-lipoteichoic acid synthesis (n=24), unlinked, D-alanine substituted
   24 ATP + 24 D-Alanine + Isopentadecanoyllipoteichoic acid (n=24), linked, unsubstituted => 24 PPi + 24 AMP + 48 H+ + Isopentadecanoyllipoteichoic acid (n=24), linked, D-alanine substituted  (cytosol)
   Genes: 1046596_._6_._peg_._137

164. 14-methyl-trans-pentadec-2-enoyl-ACP:NAD+ oxidoreductase (A-specific), EC 1.3.1.0
   NADH + H+ + 14-methyl-trans-pentadec-2-enoyl-ACP => NAD + 14-methyl-pentadecanoyl-ACP  (cytosol)
   Genes: 1046596_._6_._peg_._111

165. Undecaprenyl-diphospho-N-acetylmuramoyl-(N-acetylglucosamine)-, EC 6.3.1.2
   ATP + NH3 + Undecaprenyl-diphospho-N-acetylmuramoyl-(N-acetylglucosamine)-L-alanyl-D-glutamyl-L-lysyl-D-alanyl-D-alanine => ADP + Phosphate + H+ + Undecaprenyl-diphospho-N-acetylmuramoyl-(N-acetylglucosamine)-L-alanyl-D-glutaminyl-L-lysyl-D-alanyl-D-alanine  (cytosol)
   Genes: 1046596_._6_._peg_._1142 or 1046596_._6_._peg_._418

166. 10-methyl-trans-undec-2-enoyl-ACP:NAD+ oxidoreductase (A-specific), EC 1.3.1.0
   NADH + H+ + 10-methyl-trans-undec-2-enoyl-ACP => NAD + 10-methyl-undecanoyl-ACP  (cytosol)
   Genes: 1046596_._6_._peg_._111

167. 10-methyl-undecanoyl-ACP:malonyl-[acyl-carrier-protein] C-acyltransferase (decarboxylating), EC 2.3.1.0
   Malonyl-acyl-carrierprotein- + 10-methyl-undecanoyl-ACP => CO2 + ACP + 12-methyl-3-oxo-tridecanoyl-ACP  (cytosol)
   Genes: (1046596_._6_._peg_._101 or 1046596_._6_._peg_._1879) and 1046596_._6_._peg_._105

168. 6-methyl-trans-hept-2-enoyl-ACP:NAD+ oxidoreductase (A-specific), EC 1.3.1.0
   NADH + H+ + 6-methyl-trans-hept-2-enoyl-ACP => NAD + 6-methyl-heptanoyl-ACP  (cytosol)
   Genes: 1046596_._6_._peg_._111

169. 6-methyl-heptanoyl-ACP:malonyl-[acyl-carrier-protein] C-acyltransferase (decarboxylating), EC 2.3.1.0
   Malonyl-acyl-carrierprotein- + 6-methyl-heptanoyl-ACP => CO2 + ACP + 8-methyl-3-oxo-nonanoyl-ACP  (cytosol)
   Genes: (1046596_._6_._peg_._101 or 1046596_._6_._peg_._1879) and 1046596_._6_._peg_._105

170. guanylate kinase (GMP:dATP)
   H+ + dATP + GMP <=> GDP + dADP  (cytosol)
   Genes: 1046596_._6_._peg_._1140

171. rxn03282, EC 1.1.1.1
   NAD + 5beta-Cholestane-3alpha,7alpha,26-triol <=> NADH + H+ + 3alpha,7alpha-Dihydroxy-5beta-cholestan-26-al  (cytosol)
   Genes: 1046596_._6_._peg_._1675 or 1046596_._6_._peg_._2445

172. Isomaltose 6-alpha-D-glucanohydrolase, EC 3.2.1.10
   H2O + Brachiose => 2 D-Glucose  (cytosol)
   Genes: 1046596_._6_._peg_._933

173. Maltodextrin glucosidase (maltopentaose)
   H2O + Maltopentaose <=> D-Glucose + Maltotetraose  (cytosol)
   Genes: 1046596_._6_._peg_._933

174. Maltodextrin glucosidase (maltohexaose)
   H2O + Maltohexaose <=> D-Glucose + Maltopentaose  (cytosol)
   Genes: 1046596_._6_._peg_._933

175. Maltodextrin glucosidase (maltotetraose)
   H2O + Maltotetraose <=> D-Glucose + Amylotriose  (cytosol)
   Genes: 1046596_._6_._peg_._933

176. D-glucose aldose-ketose-isomerase, EC 5.3.1.5
   D-Glucose <=> D-Fructose  (cytosol)
   Genes: 1046596_._6_._peg_._504

177. Maltodextrin glucosidase (maltoheptaose)
   H2O + Maltoheptaose <=> D-Glucose + Maltohexaose  (cytosol)
   Genes: 1046596_._6_._peg_._933

178. beta-glucosidase (methyl-alpha-D-glucoside), EC 3.2.1.21
   H2O + alpha-Methyl-D-glucoside <=> D-Glucose + Methanol  (cytosol)
   Genes: 1046596_._6_._peg_._1503

179. beta-glucosidase, EC 3.2.1.21
   H2O + beta-Methylglucoside <=> D-Glucose + Methanol  (cytosol)
   Genes: 1046596_._6_._peg_._1503

180. RNA transcription
   => RNA transcription  (cytosol)
   Genes: 1046596_._6_._peg_._1027 and 1046596_._6_._peg_._1122 and 1046596_._6_._peg_._1369 and 1046596_._6_._peg_._1910 and 1046596_._6_._peg_._2094 and 1046596_._6_._peg_._2095 and 1046596_._6_._peg_._957 and 1046596_._6_._peg_._990 and 1046596_._6_._peg_._991

181. 3-Phospho-D-erythronate hydro-lyase, EC 4.2.1.11
   3-Phospho-D-erythronate <=> H2O + Phosphoenol-4-deoxy-3-tetrulosonate  (cytosol)
   Genes: 1046596_._6_._peg_._1364

182. N-Methylhexanamide amidohydrolase, EC 3.5.1.39
   H2O + N-Methylhexanamide <=> Methanamine + Hexanoate  (cytosol)
   Genes: 1046596_._6_._peg_._55

183. isotetradecanoyl-lipoteichoic acid synthesis (n=24), unlinked, D-alanine substituted
   24 ATP + 24 D-Alanine + Isotetradecanoyllipoteichoic acid (n=24), linked, unsubstituted => 24 PPi + 24 AMP + 48 H+ + Isotetradecanoyllipoteichoic acid (n=24), linked, D-alanine substituted  (cytosol)
   Genes: 1046596_._6_._peg_._137

184. aminopeptidase, EC 3.4.13.18
   H2O + Ala-Leu => L-Alanine + L-Leucine  (cytosol)
   Genes: (1046596_._6_._peg_._2266 or 1046596_._6_._peg_._885) or 1046596_._6_._peg_._1938

185. Secondary_alcohol:NAD+ oxidoreductase, EC 1.1.1.1
   NAD + Secondary alcohol <=> NADH + H+ + Ketone  (cytosol)
   Genes: 1046596_._6_._peg_._1675 or 1046596_._6_._peg_._2445

186. FACOAL170(anteiso), EC 6.2.1.3
   ATP + CoA + fa12 => PPi + AMP + fa12coa  (cytosol)
   Genes: 1046596_._6_._peg_._1561

187. Protein biosynthesis
   => Protein biosynthesis  (cytosol)
   Genes: (1046596_._6_._peg_._1025 or 1046596_._6_._peg_._2283) and (1046596_._6_._peg_._1959 or 1046596_._6_._peg_._970) and (1046596_._6_._peg_._2619 or 1046596_._6_._peg_._408 or 1046596_._6_._peg_._678) and 1046596_._6_._peg_._1062 and 1046596_._6_._peg_._1064 and 1046596_._6_._peg_._1067 and 1046596_._6_._peg_._1114 and 1046596_._6_._peg_._1117 and 1046596_._6_._peg_._1129 and 1046596_._6_._peg_._1136 and 1046596_._6_._peg_._117 and 1046596_._6_._peg_._1368 and 1046596_._6_._peg_._1481 and 1046596_._6_._peg_._1534 and 1046596_._6_._peg_._1814 and 1046596_._6_._peg_._1819 and 1046596_._6_._peg_._1883 and 1046596_._6_._peg_._1884 and 1046596_._6_._peg_._1920 and 1046596_._6_._peg_._1939 and 1046596_._6_._peg_._1941 and 1046596_._6_._peg_._2284 and 1046596_._6_._peg_._2291 and 1046596_._6_._peg_._2319 and 1046596_._6_._peg_._2320 and 1046596_._6_._peg_._2352 and 1046596_._6_._peg_._2514 and 1046596_._6_._peg_._2586 and 1046596_._6_._peg_._2588 and 1046596_._6_._peg_._2589 and 1046596_._6_._peg_._2599 and 1046596_._6_._peg_._331 and 1046596_._6_._peg_._365 and 1046596_._6_._peg_._374 and 1046596_._6_._peg_._375 and 1046596_._6_._peg_._449 and 1046596_._6_._peg_._601 and 1046596_._6_._peg_._606 and 1046596_._6_._peg_._637 and 1046596_._6_._peg_._672 and 1046596_._6_._peg_._673 and 1046596_._6_._peg_._682 and 1046596_._6_._peg_._683 and 1046596_._6_._peg_._89 and 1046596_._6_._peg_._920 and 1046596_._6_._peg_._921 and 1046596_._6_._peg_._922 and 1046596_._6_._peg_._950 and 1046596_._6_._peg_._951 and 1046596_._6_._peg_._956 and 1046596_._6_._peg_._958 and 1046596_._6_._peg_._959 and 1046596_._6_._peg_._960 and 1046596_._6_._peg_._964 and 1046596_._6_._peg_._965 and 1046596_._6_._peg_._966 and 1046596_._6_._peg_._967 and 1046596_._6_._peg_._968 and 1046596_._6_._peg_._969 and 1046596_._6_._peg_._971 and 1046596_._6_._peg_._972 and 1046596_._6_._peg_._973 and 1046596_._6_._peg_._974 and 1046596_._6_._peg_._975 and 1046596_._6_._peg_._976 and 1046596_._6_._peg_._977 and 1046596_._6_._peg_._978 and 1046596_._6_._peg_._979 and 1046596_._6_._peg_._980 and 1046596_._6_._peg_._981 and 1046596_._6_._peg_._982 and 1046596_._6_._peg_._983 and 1046596_._6_._peg_._984 and 1046596_._6_._peg_._987 and 1046596_._6_._peg_._988

188. D-Mannitol-1-phosphate:NAD+ 5-oxidoreductase, EC 1.1.1.17
   NAD + D-mannitol-1-phosphate <=> NADH + H+ + D-fructose-6-phosphate  (cytosol)
   Genes: 1046596_._6_._peg_._1110 or 1046596_._6_._peg_._1110

189. ITP:D-fructose-6-phosphate 1-phosphotransferase, EC 2.7.1.11
   ITP + D-fructose-6-phosphate <=> H+ + IDP + D-fructose-1,6-bisphosphate  (cytosol)
   Genes: 1046596_._6_._peg_._1179 or 1046596_._6_._peg_._1440

190. UTP:D-fructose-6-phosphate 1-phosphotransferase, EC 2.7.1.11
   UTP + D-fructose-6-phosphate <=> UDP + H+ + D-fructose-1,6-bisphosphate  (cytosol)
   Genes: 1046596_._6_._peg_._1179 or 1046596_._6_._peg_._1440

191. ADP:D-fructose-6-phosphate 1-phosphotransferase, EC 2.7.1.146
   ADP + D-fructose-6-phosphate <=> AMP + 2 H+ + D-fructose-1,6-bisphosphate  (cytosol)
   Genes: 1046596_._6_._peg_._2045

192. CTP:D-fructose-6-phosphate 1-phosphotransferase, EC 2.7.1.11
   CTP + D-fructose-6-phosphate <=> H+ + CDP + D-fructose-1,6-bisphosphate  (cytosol)
   Genes: 1046596_._6_._peg_._1179 or 1046596_._6_._peg_._1440

193. D-mannose-6-phosphate aldose-ketose-isomerase, EC 5.3.1.8
   D-mannose-6-phosphate <=> D-fructose-6-phosphate  (cytosol)
   Genes: 1046596_._6_._peg_._1754

194. D-glucose-6-phosphate aldose-ketose-isomerase, EC 5.3.1.9
   D-glucose-6-phosphate <=> D-fructose-6-phosphate  (cytosol)
   Genes: 1046596_._6_._peg_._504

195. rxn06752, EC 3.2.1.18
   H2O + GM2 <=> Neu5Ac + GA2  (cytosol)
   Genes: 1046596_._6_._peg_._1503

196. rxn06394, EC 3.2.1.18
   Neu5Ac + LacCer <=> H2O + GM3  (cytosol)
   Genes: 1046596_._6_._peg_._1503

197. rxn03467, EC 3.2.1.18
   H2O + GT1b <=> Neu5Ac + GD1b  (cytosol)
   Genes: 1046596_._6_._peg_._1503

198. rxn06760, EC 3.2.1.18
   Neu5Ac + GM1 <=> H2O + GD1a  (cytosol)
   Genes: 1046596_._6_._peg_._1503

199. rxn03185, EC 2.4.99.8
   CMP-N-acetylneuraminate + GD1a <=> CMP + H+ + GT1b  (cytosol)
   Genes: 1046596_._6_._peg_._1931

200. rxn06759, EC 2.4.99.8
   CMP-N-acetylneuraminate + GM1 <=> CMP + H+ + GD1b  (cytosol)
   Genes: 1046596_._6_._peg_._1931

201. isohexadecanoyl-Diacylglycerol kinase, EC 2.7.1.107
   ATP + 1,2-Diisohexadecanoyl-sn-glycerol <=> ADP + 1,2-diisohexadecanoyl-sn-glycerol 3-phosphate  (cytosol)
   Genes: 1046596_._6_._peg_._2287

202. isohexadecanoyl-phosphatidate cytidylyltransferase, EC 2.7.7.41
   CTP + 1,2-diisohexadecanoyl-sn-glycerol 3-phosphate <=> PPi + H+ + CDP-1,2-diisohexadecanoylglycerol  (cytosol)
   Genes: 1046596_._6_._peg_._1915

203. palmitoyl-lipoteichoic acid synthesis (n=24), unlinked, D-alanine substituted
   24 ATP + 24 D-Alanine + Palmitoyllipoteichoic acid (n=24), linked, unsubstituted => 24 PPi + 24 AMP + 48 H+ + Palmitoyllipoteichoic acid (n=24), linked, D-alanine substituted  (cytosol)
   Genes: 1046596_._6_._peg_._137

204. isohexadecanoyl-lipoteichoic acid synthesis (n=24), unlinked, D-alanine substituted
   24 ATP + 24 D-Alanine + Isohexadecanoyllipoteichoic acid (n=24), linked, unsubstituted => 24 PPi + 24 AMP + 48 H+ + Isohexadecanoyllipoteichoic acid (n=24), linked, D-alanine substituted  (cytosol)
   Genes: 1046596_._6_._peg_._137

205. fatty-acid--CoA ligase (hexadecenoate), peroxisomal
   ATP + CoA + hexadecenoate => PPi + AMP + Hexadecenoyl-CoA  (cytosol)
   Genes: 1046596_._6_._peg_._1561

206. Maltodextrin glucosidase (dextrin)
   5 H2O + Dextrin => 6 D-Glucose  (cytosol)
   Genes: 1046596_._6_._peg_._933

207. UDPglucosamine 4-epimerase, EC 5.1.3.16
   UDP-glucosamine <=> UDP-galactosamine  (cytosol)
   Genes: 1046596_._6_._peg_._164 or 1046596_._6_._peg_._2030

208. Arbutin 6-phosphate glucohydrolase, EC 3.2.1.86
   H2O + Arbutin-6P <=> D-glucose-6-phosphate + Quinol  (cytosol)
   Genes: 1046596_._6_._peg_._1309 or 1046596_._6_._peg_._1516 or 1046596_._6_._peg_._1588 or 1046596_._6_._peg_._2253 or 1046596_._6_._peg_._2494 or 1046596_._6_._peg_._2495

209. 6-phospho-beta-glucosidase
   H2O + Salicin-6P => D-glucose-6-phosphate + Saligenin  (cytosol)
   Genes: 1046596_._6_._peg_._1309 or 1046596_._6_._peg_._1516 or 1046596_._6_._peg_._1588 or 1046596_._6_._peg_._2253 or 1046596_._6_._peg_._2494 or 1046596_._6_._peg_._2495

210. citrate oxaloacetate-lyase (forming acetate from the pro-S carboxymethyl group of citrate), EC 4.1.3.6
   Citrate <=> Acetate + Oxaloacetate  (cytosol)
   Genes: 1046596_._6_._peg_._1095 or 1046596_._6_._peg_._1094 or 1046596_._6_._peg_._1096

211. ATP:erythritol 4-phosphotransferase, EC 2.7.1.27
   ATP + Phycite <=> ADP + D-Erythritol 4-phosphate  (cytosol)
   Genes: 1046596_._6_._peg_._1325 or 1046596_._6_._peg_._1346

212. 3-Oxooctodecanoyl-ACP:malonyl-[acyl-carrier-protein] C-acyltransferase (decarboxylating), EC 2.3.1.0
   hexadecanoyl-acp + Malonyl-acyl-carrierprotein- => CO2 + ACP + 3-Oxooctodecanoyl-ACP  (cytosol)
   Genes: (1046596_._6_._peg_._101 or 1046596_._6_._peg_._1879) and 1046596_._6_._peg_._105

213. rxn04132
   H2O + 5-Hydroxyisourate => CO2 + H+ + (R)-Allantoin  (cytosol)

214. L-Lactate dehydrogenase (menaquinone), EC 1.1.2.3
   L-Lactate + Menaquinone 8 => Pyruvate + Menaquinol 8  (cytosol)
   Genes: 1046596_._6_._peg_._1437 or 1046596_._6_._peg_._1804 or 1046596_._6_._peg_._1807

215. ATP:viomycin O-phosphotransferase, EC 2.7.1.103
   ATP + Viomycin <=> ADP + H+ + O-Phosphoviomycin  (cytosol)
   Genes: 1046596_._6_._peg_._2287

216. anteisopentadecanoyl-Diacylglycerol kinase, EC 2.7.1.107
   ATP + 1,2-Dianteisopentadecanoyl-sn-glycerol <=> ADP + 1,2-dianteisopentadecanoyl-sn-glycerol 3-phosphate  (cytosol)
   Genes: 1046596_._6_._peg_._2287

217. anteisopentadecanoyl-phosphatidate cytidylyltransferase, EC 2.7.7.41
   CTP + 1,2-dianteisopentadecanoyl-sn-glycerol 3-phosphate <=> PPi + H+ + CDP-1,2-dianteisopentadecanoylglycerol  (cytosol)
   Genes: 1046596_._6_._peg_._1915

218. anteisopentadecanoyl-lipoteichoic acid synthesis (n=24), unlinked, D-alanine substituted
   24 ATP + 24 D-Alanine + Anteisopentadecanoyllipoteichoic acid (n=24), linked, unsubstituted => 24 PPi + 24 AMP + 47 H+ + Anteisopentadecanoyllipoteichoic acid (n=24), linked, D-alanine substituted  (cytosol)
   Genes: 1046596_._6_._peg_._137

219. ATP:protein-L-histidine N(pi)-phosphotransferase, EC 2.7.13.1
   ATP + Protein histidine <=> ADP + H+ + Protein N-pros-phosphohistidine  (cytosol)
   Genes: 1046596_._6_._peg_._1778 or 1046596_._6_._peg_._2444 or 1046596_._6_._peg_._445 or 1046596_._6_._peg_._71

220. L-Serine hydro-lyase (adding homocysteine), EC 4.2.1.22
   L-Serine + Selenohomocysteine <=> H2O + Selenocystathionine  (cytosol)
   Genes: 1046596_._6_._peg_._1028

221. FACOAL140(ISO), EC 6.2.1.3
   ATP + CoA + fa1 => PPi + AMP + fa1coa  (cytosol)
   Genes: 1046596_._6_._peg_._1561

222. rxn06750, EC 2.4.99.8
   CMP-N-acetylneuraminate + GM2 <=> CMP + H+ + GD2  (cytosol)
   Genes: 1046596_._6_._peg_._1931

223. 4-methyl-trans-pent-2-enoyl-ACP:NAD+ oxidoreductase (A-specific), EC 1.3.1.0
   NADH + H+ + 4-methyl-trans-pent-2-enoyl-ACP => NAD + 4-methyl-pentanoyl-ACP  (cytosol)
   Genes: 1046596_._6_._peg_._111

224. 4-methyl-pentanoyl-ACP:malonyl-[acyl-carrier-protein] C-acyltransferase (decarboxylating), EC 2.3.1.0
   Malonyl-acyl-carrierprotein- + 4-methyl-pentanoyl-ACP => CO2 + ACP + 6-methyl-3-oxo-heptanoyl-ACP  (cytosol)
   Genes: (1046596_._6_._peg_._101 or 1046596_._6_._peg_._1879) and 1046596_._6_._peg_._105

225. 12-methyl-trans-tridec-2-enoyl-ACP:NAD+ oxidoreductase (A-specific), EC 1.3.1.0
   NADH + H+ + 12-methyl-trans-tridec-2-enoyl-ACP => NAD + 12-methyl-tridecanoyl-ACP  (cytosol)
   Genes: 1046596_._6_._peg_._111

226. 12-methyl-tridecanoyl-ACP:malonyl-[acyl-carrier-protein] C-acyltransferase (decarboxylating), EC 2.3.1.0
   Malonyl-acyl-carrierprotein- + 12-methyl-tridecanoyl-ACP => CO2 + ACP + 14-methyl-3-oxo-pentadecanoyl-ACP  (cytosol)
   Genes: (1046596_._6_._peg_._101 or 1046596_._6_._peg_._1879) and 1046596_._6_._peg_._105

227. [Protein]-L-serine epimerase, EC 5.1.1.16
   Protein serine <=> [Protein]-D-serine  (cytosol)
   Genes: 1046596_._6_._peg_._2000

228. FACOAL170(ISO), EC 6.2.1.3
   ATP + CoA + fa11 => PPi + AMP + fa11coa  (cytosol)
   Genes: 1046596_._6_._peg_._1561

229. CMP-N-acetylneuraminate:alpha-N-acetylneuraminyl-2,3-beta-D-galactoside alpha-2,8-N-acetylneuraminyltransferase, EC 2.4.99.8
   CMP-N-acetylneuraminate + alpha-N-Acetylneuraminyl-2,3-beta-D-galactosyl-R <=> CMP + H+ + alpha-N-Acetylneuraminyl-2,8-alpha-N-acetylneuraminyl-2,3-beta-D- galactosyl-R  (cytosol)
   Genes: 1046596_._6_._peg_._1931

230. Lysolecithin 2,3-acylmutase, EC 5.4.1.1
   3-Lysolecithin <=> 2-Lysolecithin  (cytosol)
   Genes: 1046596_._6_._peg_._1014 or 1046596_._6_._peg_._478

231. FACOAL150(ISO), EC 6.2.1.3
   ATP + CoA + fa3 => PPi + AMP + fa3coa  (cytosol)
   Genes: 1046596_._6_._peg_._1561

232. Dihydrolipoamide:NAD+ oxidoreductase, EC 1.8.1.4
   NAD + Dihydrolipoamide <=> NADH + H+ + Lipoamide  (cytosol)
   Genes: 1046596_._6_._peg_._2399 or 1046596_._6_._peg_._1264

233. diacylglycerol kinase (n-C12:0), EC 2.7.1.107
   ATP + 1,2-Diacyl-sn-glycerol didodecanoyl <=> ADP + 1,2-didodecanoyl-sn-glycerol 3-phosphate  (cytosol)
   Genes: 1046596_._6_._peg_._2287

234. CDP-diacylglycerol synthetase (n-C12:0), EC 2.7.7.41
   CTP + 1,2-didodecanoyl-sn-glycerol 3-phosphate <=> PPi + H+ + CDP-1,2-didodecanoylglycerol  (cytosol)
   Genes: 1046596_._6_._peg_._1915

235. 6-phospho-beta-D-glucosyl-(1->4)-D-glucose 6-phosphoglucohydrolase, EC 3.2.1.86
   H2O + cellobiose 6-phoshate => D-Glucose + D-glucose-6-phosphate  (cytosol)
   Genes: (1046596_._6_._peg_._1309 or 1046596_._6_._peg_._1516 or 1046596_._6_._peg_._1588 or 1046596_._6_._peg_._2253 or 1046596_._6_._peg_._2494 or 1046596_._6_._peg_._2495) or (1046596_._6_._peg_._1309 or 1046596_._6_._peg_._1516 or 1046596_._6_._peg_._1588 or 1046596_._6_._peg_._2253 or 1046596_._6_._peg_._2494 or 1046596_._6_._peg_._2495)

236. 8-methyl-trans-non-2-enoyl-ACP:NAD+ oxidoreductase (A-specific), EC 1.3.1.0
   NADH + H+ + 8-methyl-trans-non-2-enoyl-ACP => NAD + 8-methyl-nonanoyl-ACP  (cytosol)
   Genes: 1046596_._6_._peg_._111

237. 8-methyl-nonanoyl-ACP:malonyl-[acyl-carrier-protein] C-acyltransferase (decarboxylating), EC 2.3.1.0
   Malonyl-acyl-carrierprotein- + 8-methyl-nonanoyl-ACP => CO2 + ACP + 10-methyl-3-oxo-undecanoyl-ACP  (cytosol)
   Genes: (1046596_._6_._peg_._101 or 1046596_._6_._peg_._1879) and 1046596_._6_._peg_._105

238. Undecaprenyl-diphospho-N-acetylmuramoyl-(N-acetylglucosamine)-, EC 6.3.1.2
   ATP + NH3 + Undecaprenyl-diphospho-N-acetylmuramoyl--N-acetylglucosamine-L-ala-D-glu-meso-2-6-diaminopimeloyl-D-ala-D-ala => ADP + Phosphate + H+ + Undecaprenyl-diphospho-N-acetylmuramoyl-(N-acetylglucosamine)-L-alanyl-D-glutaminyl-meso-2,6-diaminopimeloyl-D-alanyl-D-alanine  (cytosol)
   Genes: 1046596_._6_._peg_._1142 or 1046596_._6_._peg_._418

239. adenylate kinase (Inorganic triphosphate)
   AMP + Triphosphate <=> ADP + PPi  (cytosol)
   Genes: 1046596_._6_._peg_._962

240. rxn04133
   H2O + 5-Hydroxyisourate => CO2 + H+ + Allantoin  (cytosol)

241. Acetamide amidohydrolase, EC 3.5.1.4
   H2O + Acetamide => NH3 + Acetate  (cytosol)
   Genes: 1046596_._6_._peg_._1805

242. hydrogen peroxide reductase (thioredoxin), EC 1.11.1.-
   H2O2 + trdrd => 2 H2O + trdox  (cytosol)
   Genes: Thioredoxin

243. trans-Octodec-2-enoyl-ACP:NAD+ oxidoreductase (A-specific), EC 1.3.1.0
   NADH + H+ + trans-Octodec-2-enoyl-ACP => NAD + Octodecanoyl-ACP  (cytosol)
   Genes: 1046596_._6_._peg_._111

244. isotetradecanoyl-Diacylglycerol kinase, EC 2.7.1.107
   ATP + 1,2-Diisotetradecanoyl-sn-glycerol <=> ADP + 1,2-diisotetradecanoyl-sn-glycerol 3-phosphate  (cytosol)
   Genes: 1046596_._6_._peg_._2287

245. isotetradecanoyl-phosphatidate cytidylyltransferase, EC 2.7.7.41
   CTP + 1,2-diisotetradecanoyl-sn-glycerol 3-phosphate <=> PPi + H+ + CDP-1,2-diisotetradecanoylglycerol  (cytosol)
   Genes: 1046596_._6_._peg_._1915

246. S-Alkyl-L-cysteine S-oxide alkyl-sulfenate-lyase, EC 4.4.1.4
   S-Alkyl-L-cysteine S-oxide <=> Dehydroalanine + Alkyl sulfenate  (cytosol)
   Genes: 1046596_._6_._peg_._2026

247. fatty-acid--CoA ligase (octadecenoate)
   ATP + CoA + octadecenoate => PPi + AMP + Octadecenoyl-CoA  (cytosol)
   Genes: 1046596_._6_._peg_._1561

248. diacylglycerol kinase (n-C14:0), EC 2.7.1.107
   ATP + 1,2-Diacyl-sn-glycerol ditetradecanoyl <=> ADP + 1,2-ditetradecanoyl-sn-glycerol 3-phosphate  (cytosol)
   Genes: 1046596_._6_._peg_._2287

249. CDP-diacylglycerol synthetase (n-C14:0), EC 2.7.7.41
   CTP + 1,2-ditetradecanoyl-sn-glycerol 3-phosphate <=> PPi + H+ + CDP-1,2-ditetradecanoylglycerol  (cytosol)
   Genes: 1046596_._6_._peg_._1915

250. 2-dehydropantoate formaldehyde-lyase (3-methyl-2-oxobutanoate-forming), EC 2.1.2.11, 4.1.2.12
   2-Dehydropantoate <=> Formaldehyde + 3-Methyl-2-oxobutanoate  (cytosol)
   Genes: 1046596_._6_._peg_._83

251. formaldehyde:NAD+ oxidoreductase (mycothiol-formylating), EC 1.2.1.-, 1.2.1.66
   NAD + Formaldehyde + Mycothiol <=> NADH + H+ + S-Formylmycothiol  (cytosol)
   Genes: 1046596_._6_._peg_._2318

252. diacylglycerol kinase (n-C16:1), EC 2.7.1.107
   ATP + 1,2-Diacyl-sn-glycerol dihexadec-9-enoyl <=> ADP + 1,2-dihexadec-9-enoyl-sn-glycerol 3-phosphate  (cytosol)
   Genes: 1046596_._6_._peg_._2287

253. CDP-diacylglycerol synthetase (n-C16:1), EC 2.7.7.41
   CTP + 1,2-dihexadec-9-enoyl-sn-glycerol 3-phosphate <=> PPi + H+ + CDP-1,2-dihexadec-9-enoylglycerol  (cytosol)
   Genes: 1046596_._6_._peg_._1915

254. 2-octaprenylphenol hydroxylase
   O2 + 2 2-Octaprenylphenol => 2 2-Octaprenyl-6-hydroxyphenol  (cytosol)

255. stearoyl-UDP-glucosyltransferase (monoglucosyl)
   UDP-glucose + 1,2-Diacyl-sn-glycerol dioctadecanoyl => UDP + Monoglucosyl-1,2 distearoylglycerol  (cytosol)

256. stearoyl-UDP-glucosyltransferase (diglucosyl)
   UDP-glucose + Monoglucosyl-1,2 distearoylglycerol => UDP + Diglucosyl-1,2 distearoylglycerol  (cytosol)

257. stearoyl-lipoteichoic acid synthesis (n=24), linked, unsubstituted, EC 2.7.8.12
   24 CDPglycerol + Diglucosyl-1,2 distearoylglycerol => 24 CMP + 24 H+ + Stearoyllipoteichoic acid (n=24), linked, unsubstituted  (cytosol)

258. stearoyl-lipoteichoic acid synthesis (n=24), unlinked, D-alanine substituted
   24 ATP + 24 D-Alanine + Stearoyllipoteichoic acid (n=24), linked, unsubstituted => 24 PPi + 24 AMP + 48 H+ + Stearoyllipoteichoic acid (n=24), linked, D-alanine substituted  (cytosol)
   Genes: 1046596_._6_._peg_._137

259. stearoyl-lipoteichoic acid synthesis (n=24), linked, glucose substituted, EC 2.4.1.52
   24 UDP-glucose + Stearoyllipoteichoic acid (n=24), linked, unsubstituted => 24 UDP + Stearoyllipoteichoic acid (n=24), linked, glucose substituted  (cytosol)

260. stearoyl-lipoteichoic acid synthesis (n=24), linked, N-acetylglucosamine substituted, EC 2.7.8.-
   24 UDP-N-acetylglucosamine + Stearoyllipoteichoic acid (n=24), linked, unsubstituted => 24 UDP + Stearoyllipoteichoic acid (n=24), linked, N-acetyl-D-glucosamine  (cytosol)

261. Lysophospholipase L2 (2-acylglycerophosphoethanolamine, n-C18:0), EC 3.1.1.5
   H+ + Glycerophosphoethanolamine + ocdca => H2O + 2-Acyl-sn-glycero-3-phosphoethanolamine (n-C18:0)  (cytosol)

262. Phospholipase A1 (phosphatidylethanolamine, n-C18:0) (periplasm), EC 3.1.1.32
   H+ + ocdca + 2-Acyl-sn-glycero-3-phosphoethanolamine (n-C18:0) => H2O + phosphatidylethanolamine dioctadecanoyl  (cytosol)

263. CDP-glycerol:poly(glycerophosphate) glycerophosphotransferase, EC 2.7.8.12
   45 CDPglycerol + N-Acetyl-beta-D-mannosaminyl-1,4-N-acetyl-D- glucosaminyldiphosphoundecaprenol => 45 CMP + 45 H+ + Prenol-45n teichoic acid  (cytosol)

264. D-alanine-poly(phosphoribitol) ligase, EC 6.1.1.13
   45 ATP + 45 D-Alanine + Prenol-45n teichoic acid => 45 PPi + 45 AMP + 90 H+ + Prenol-45n teichoic acid-alanine substituted  (cytosol)
   Genes: 1046596_._6_._peg_._134 and 1046596_._6_._peg_._135 and 1046596_._6_._peg_._137

265. Poly(glycerol-phosphate) alpha-glucosyltransferase, EC 2.4.1.52
   45 UDP-glucose + Prenol-45n teichoic acid => 45 UDP + Prenol-45n teichoic acid-glucose substituted  (cytosol)

266. isoheptadecanoyl-UDP-glucosyltransferase (monoglucosyl)
   UDP-glucose + 1,2-Diisoheptadecanoyl-sn-glycerol => UDP + Monoglucosyl-1,2 diisoheptadecanoylglycerol  (cytosol)

267. isoheptadecanoyl-UDP-glucosyltransferase (diglucosyl)
   UDP-glucose + Monoglucosyl-1,2 diisoheptadecanoylglycerol => UDP + Diglucosyl-1,2 diisoheptadecanoylglycerol  (cytosol)

268. isoheptadecanoyl-lipoteichoic acid synthesis (n=24), linked, unsubstituted, EC 2.7.8.12
   24 CDPglycerol + Diglucosyl-1,2 diisoheptadecanoylglycerol => 24 CMP + 24 H+ + Isoheptadecanoyllipoteichoic acid (n=24), linked, unsubstituted  (cytosol)

269. isoheptadecanoyl-lipoteichoic acid synthesis (n=24), unlinked, D-alanine substituted
   24 ATP + 24 D-Alanine + Isoheptadecanoyllipoteichoic acid (n=24), linked, unsubstituted => 24 PPi + 24 AMP + 48 H+ + Isoheptadecanoyllipoteichoic acid (n=24), linked, D-alanine substituted  (cytosol)
   Genes: 1046596_._6_._peg_._137

270. isoheptadecanoyl-lipoteichoic acid synthesis (n=24), linked, glucose substituted, EC 2.4.1.52
   24 UDP-glucose + Isoheptadecanoyllipoteichoic acid (n=24), linked, unsubstituted => 24 UDP + Isoheptadecanoyllipoteichoic acid (n=24), linked, glucose substituted  (cytosol)

271. isoheptadecanoyl-lipoteichoic acid synthesis (n=24), linked, N-acetylglucosamine substituted, EC 2.7.8.-
   24 UDP-N-acetylglucosamine + Isoheptadecanoyllipoteichoic acid (n=24), linked, unsubstituted => 24 UDP + Isoheptadecanoyllipoteichoic acid (n=24), linked, N-acetyl-D-glucosamine  (cytosol)

272. TECA4S
   H2O + 30 UDP-glucose + 30 UDP-N-acetyl-D-galactosamine => 30 UDP + 30 H+ + 30 UMP + tcam  (cytosol)

273. Adenosine 3',5'-bisphosphate 3'-phosphohydrolase, EC 3.1.3.7
   H2O + Adenosine 3-5-bisphosphate => Phosphate + AMP  (cytosol)

274. anteisoheptadecanoyl-UDP-glucosyltransferase (monoglucosyl)
   UDP-glucose + 1,2-Dianteisoheptadecanoyl-sn-glycerol => UDP + Monoglucosyl-1,2 dianteisoheptadecanoylglycerol  (cytosol)

275. anteisoheptadecanoyl-UDP-glucosyltransferase (diglucosyl)
   UDP-glucose + Monoglucosyl-1,2 dianteisoheptadecanoylglycerol => UDP + Diglucosyl-1,2 dianteisoheptadecanoylglycerol  (cytosol)

276. anteisoheptadecanoyl-lipoteichoic acid synthesis (n=24), linked, unsubstituted, EC 2.7.8.12
   24 CDPglycerol + Diglucosyl-1,2 dianteisoheptadecanoylglycerol => 24 CMP + 24 H+ + Anteisoheptadecanoyllipoteichoic acid (n=24), linked, unsubstituted  (cytosol)

277. anteisoheptadecanoyl-lipoteichoic acid synthesis (n=24), unlinked, D-alanine substituted
   24 ATP + 24 D-Alanine + Anteisoheptadecanoyllipoteichoic acid (n=24), linked, unsubstituted => 24 PPi + 24 AMP + 48 H+ + Anteisoheptadecanoyllipoteichoic acid (n=24), linked, D-alanine substituted  (cytosol)
   Genes: 1046596_._6_._peg_._137

278. anteisoheptadecanoyl-lipoteichoic acid synthesis (n=24), linked, glucose substituted, EC 2.4.1.52
   24 UDP-glucose + Anteisoheptadecanoyllipoteichoic acid (n=24), linked, unsubstituted => 24 UDP + Anteisoheptadecanoyllipoteichoic acid (n=24), linked, glucose substituted  (cytosol)

279. anteisoheptadecanoyl-lipoteichoic acid synthesis (n=24), linked, N-acetylglucosamine substituted, EC 2.7.8.-
   24 UDP-N-acetylglucosamine + Anteisoheptadecanoyllipoteichoic acid (n=24), linked, unsubstituted => 24 UDP + Anteisoheptadecanoyllipoteichoic acid (n=24), linked, N-acetyl-D-glucosamine  (cytosol)

280. 2-octaprenyl-6-methoxyphenol hydroxylase
   O2 + 2-Octaprenyl-6-methoxyphenol => H2O + 2-Octaprenyl-6-methoxy-1,4-benzoquinone  (cytosol)

281. Lysophospholipase L2 (2-acylglycerophosphoglycerol, n-C18:0), EC 3.1.1.5
   H+ + ocdca + Glycerophosphoglycerol => H2O + 2-Acyl-sn-glycero-3-phosphoglycerol octadecanoyl  (cytosol)

282. Phospholipase A1 (phosphatidylglycerol, n-C18:0) (periplasm), EC 3.1.1.32
   H+ + ocdca + 2-Acyl-sn-glycero-3-phosphoglycerol octadecanoyl => H2O + Phosphatidylglycerol dioctadecanoyl  (cytosol)

283. stearoyl-cardiolipin synthase
   2 Phosphatidylglycerol dioctadecanoyl => Glycerol + Stearoylcardiolipin (B. subtilis)  (cytosol)

284. Biotin synthase, EC 2.8.1.6
   S-Adenosyl-L-methionine + S + Dethiobiotin => L-Methionine + H+ + BIOT + 5'-Deoxyadenosine  (cytosol)
   Genes: 1046596_._6_._peg_._1290

285. L-Serine hydro-lyase (adding homocysteine), EC 4.2.1.22
   L-Serine + Homocysteine <=> H2O + Cystathionine  (cytosol)
   Genes: 1046596_._6_._peg_._1028 or 1046596_._6_._peg_._1028

286. Cystathionine L-homocysteine-lyase (deaminating), EC 4.4.1.8
   H2O + Cystathionine => NH3 + Pyruvate + Homocysteine  (cytosol)
   Genes: 1046596_._6_._peg_._2026

287. Methyltransferase, EC 2.1.1.-
   S-Adenosyl-L-methionine + Tetrahydropteroyltri-L-glutamate => S-Adenosyl-homocysteine + H+ + 5-Methyltetrahydropteroyltri-L-glutamate  (cytosol)
   Genes: 1046596_._6_._peg_._2060 or 1046596_._6_._peg_._2511

288. S-Adenosyl-L-methionine:unsaturated-phospholipid methyltransferase (methenylating), EC 2.1.1.16
   S-Adenosyl-L-methionine + Phospholipid olefinic fatty acid <=> S-Adenosyl-homocysteine + H+ + Phospholipid methylene fatty acid  (cytosol)
   Genes: 1046596_._6_._peg_._2547

289. S-adenosylmethione:2-demthylmenaquinone methyltransferase (menaquinone 7)
   S-Adenosyl-homocysteine + H+ + Menaquinone 7 => S-Adenosyl-L-methionine + 2dmmq7  (cytosol)

290. 1,4-dihydroxy-2-naphthoate octaprenyltransferase
   NADH + CO2 + PPi + H+ + 2dmmq7 => NAD + 1-4-Dihydroxy-2-naphthoate + all-trans-Heptaprenyl diphosphate  (cytosol)

291. rxn12008, EC 2.5.1.-
   Isopentenyldiphosphate + all-trans-Heptaprenyl diphosphate => PPi + H+ + Farnesylfarnesylgeraniol  (cytosol)

292. biotin-carboxyl-carrier-protein:carbon-dioxide ligase (ADP-forming), EC 6.3.4.14
   ATP + H2CO3 + Holo-[carboxylase] <=> ADP + Phosphate + H+ + Carboxybiotin-carboxyl-carrier protein  (cytosol)
   Genes: (1046596_._6_._peg_._106 or 1046596_._6_._peg_._1527) and (1046596_._6_._peg_._108 or 1046596_._6_._peg_._1526) and 1046596_._6_._peg_._624

293. Acetyl-CoA:carbon-dioxide ligase (ADP-forming), EC 6.4.1.2
   Acetyl-CoA + Carboxybiotin-carboxyl-carrier protein => Malonyl-CoA + Holo-[carboxylase]  (cytosol)
   Genes: 1046596_._6_._peg_._109 and 1046596_._6_._peg_._110